One subsystem of KBase model GCF_000144675.1, a genome-scale metabolic model of Corynebacterium pseudotuberculosis C231: 7 reactions and 5 genes.
The model file names no subsystems; reactions are grouped by the subsystem or pathway that their identifiers have in BiGG, VMH, KEGG or MetaCyc, so a group may be only a fragment of its pathway.

1. Undecaprenyl-diphosphate phosphohydrolase, EC 3.6.1.27
   H2O + Bactoprenyl diphosphate -> Phosphate + 2 H+ + Undecaprenylphosphate  (cytosol)
   Genes: CPC231_RS15645

2. UDPMurAc(oyl-L-Ala-D-gamma-Glu-L-Lys-D-Ala-D-Ala):undecaprenyl-phosphate phospho-N-acetylmuramoyl-pentapeptide-transferase, EC 2.7.8.13
   Undecaprenylphosphate + UDPMurAc(oyl-L-Ala-D-gamma-Glu-L-Lys-D-Ala-D-Ala) <-> UMP + MurAc(oyl-L-Ala-D-gamma-Glu-L-Lys-D-Ala-D-Ala)-diphospho- undecaprenol  (cytosol)
   Genes: CPC231_RS17355

3. UDP-N-acetylmuramoyl-L-alanyl-gamma-D-glutamyl-meso-2,6-diaminopimeloyl-D-alanyl-D-alanine:undecaprenyl-phosphate phospho-N-acetylmuramoyl-pentapeptide-transferase, EC 2.7.8.13
   Undecaprenylphosphate + UDP-N-acetylmuramoyl-L-alanyl-D-glutamyl-6-carboxy-L-lysyl-D-alanyl- D-alanine <-> UMP + Undecaprenyl-diphospho-N-acetylmuramoyl-L-alanyl-D-glutamyl-meso-2-6-diaminopimeloyl-D-alanyl-D-alanine  (cytosol)
   Genes: CPC231_RS17355

4. UDP-N-acetyl-D-glucosamine:undecaprenyl-diphospho-N-acetylmuramoyl-L-alanyl-gamma-D-glutamyl-meso-2,6-diaminopimeloyl-D-alanyl-D-alanine 4-beta-N-acetylglucosaminlytransferase, EC 2.4.1.227
   UDP-N-acetylglucosamine + Undecaprenyl-diphospho-N-acetylmuramoyl-L-alanyl-D-glutamyl-meso-2-6-diaminopimeloyl-D-alanyl-D-alanine <-> UDP + Undecaprenyl-diphospho-N-acetylmuramoyl--N-acetylglucosamine-L-ala-D-glu-meso-2-6-diaminopimeloyl-D-ala-D-ala  (cytosol)
   Genes: CPC231_RS17340

5. Undecaprenyl-diphospho-N-acetylmuramoyl-(N-acetylglucosamine)-, EC 6.3.1.2
   ATP + NH3 + Undecaprenyl-diphospho-N-acetylmuramoyl--N-acetylglucosamine-L-ala-D-glu-meso-2-6-diaminopimeloyl-D-ala-D-ala -> ADP + Phosphate + H+ + Undecaprenyl-diphospho-N-acetylmuramoyl-(N-acetylglucosamine)-L-alanyl-D-glutaminyl-meso-2,6-diaminopimeloyl-D-alanyl-D-alanine  (cytosol)
   Genes: CPC231_RS17775 and CPC231_RS17590

6. UDP-N-acetyl-D-glucosamine:N-acetyl-alpha-D-muramyl(oyl-L-Ala-gamma-D-Glu-L-Lys-D-Ala-D-Ala)-diphosphoundecaprenol 4-beta-N-acetylglucosaminlytransferase, EC 2.4.1.227
   UDP-N-acetylglucosamine + MurAc(oyl-L-Ala-D-gamma-Glu-L-Lys-D-Ala-D-Ala)-diphospho- undecaprenol <-> UDP + Undecaprenyl-diphospho-N-acetylmuramoyl-(N-acetylglucosamine)-L-alanyl-gamma-D-glutamyl-L-lysyl-D-alanyl-D-alanine  (cytosol)
   Genes: CPC231_RS17340

7. Undecaprenyl-diphospho-N-acetylmuramoyl-(N-acetylglucosamine)-L-alanyl-gamma-D-glutamyl-L-lysyl-D-alanyl-D-alanine:ammonia ligase (ADP-forming), EC 6.3.5.-
   ATP + NH3 + Undecaprenyl-diphospho-N-acetylmuramoyl-(N-acetylglucosamine)-L-alanyl-gamma-D-glutamyl-L-lysyl-D-alanyl-D-alanine -> ADP + Phosphate + H+ + Undecaprenyl-diphospho-N-acetylmuramoyl-(N-acetylglucosamine)-L-alanyl-D-isoglutaminyl-L-lysyl-D-alanyl-D-alanine  (cytosol)
   Genes: CPC231_RS17775 and CPC231_RS17590

Genes: CPC231_RS17340, CPC231_RS17355, CPC231_RS17775, CPC231_RS17590, CPC231_RS15645

Subsystem: Peptidoglycan biosynthesis